pyrimidine deoxyribonucleotides de novo biosynthesis III in an organism or community that the file does not name
Subsystem of Chalmers_halov2 (helloftroy/PhD-Programs), a genome-scale metabolic model of an organism or community that the file does not name. It holds 8 reactions and 8 genes.
The model file names no subsystems; reactions are grouped by the subsystem or pathway that their identifiers have in BiGG, VMH, KEGG or MetaCyc, so a group may be only a fragment of its pathway.

reaction | equation | compartment | EC | gene rule | PMID
Ribonucleoside-diphosphate reductase (UDP) | Reduced thioredoxin + UDP -> H2O + DUDP + Oxidized thioredoxin | cytosol | - | TD01GL001243 and TD01GL002249 and TD01GL002250 | -
Nucleoside-diphosphate kinase (ATP:dUDP) | ATP + DUDP <-> ADP + DUTP | cytosol | - | TD01GL003061 or TD01GL000661 | -
DUTP diphosphatase | H2O + DUTP -> DUMP + Diphosphate + H+ | cytosol | - | TD01GL000505 | -
DTMP kinase | ATP + DTMP <-> ADP + DTDP | cytosol | - | TD01GL002262 | -
Nucleoside-diphosphate kinase (ATP:dTDP) | ATP + DTDP <-> ADP + DTTP | cytosol | - | TD01GL003061 or TD01GL000661 | -
Nucleoside-triphosphatase (CTP) | H2O + CTP -> CDP + Phosphate + H+ | cytosol | - | TD01GL002384 | -
Ribonucleoside-diphosphate reductase (CDP) | CDP + Reduced thioredoxin -> H2O + DCDP + Oxidized thioredoxin | cytosol | - | TD01GL001243 and TD01GL002249 and TD01GL002250 | -
Nucleoside-diphosphate kinase (ATP:dCDP) | ATP + DCDP <-> ADP + DCTP | cytosol | - | TD01GL003061 or TD01GL000661 | -